pyruvate fermentation to butanol II (engineered) in Oribacterium sp. P6A1
Subsystem of Oribacterium_sp._P6A1_[OrispP6A1_FD]-draft (thh32/MiMiC2), a genome-scale metabolic model of Oribacterium sp. P6A1. It holds 20 reactions and 2 genes.

reaction | equation | compartment | EC | gene rule | PMID
butanal:NAD+ oxidoreductase (CoA-acylating) | NAD + CoA + Butanal <=> H+ + NADH + Butyryl-CoA | cytosol | 1.2.1.10 | scaffold00016_35133_37694 | -
(S)-3-Hydroxybutanoyl-CoA:NAD+ oxidoreductase | NAD + (S)-3-Hydroxybutyryl-CoA <=> H+ + NADH + Acetoacetyl-CoA | cytosol | 1.1.1.35 | scaffold00025_34129_35013 | -
(S)-3-Hydroxyhexadecanoyl-CoA:NAD+ oxidoreductase | NAD + (S)-3-Hydroxyhexadecanoyl-CoA <=> H+ + NADH + 3-Oxopalmitoyl-CoA | cytosol | 1.1.1.35 | scaffold00025_34129_35013 | -
(S)-3-Hydroxydodecanoyl-CoA:NAD+ oxidoreductase | NAD + (S)-3-Hydroxydodecanoyl-CoA <=> H+ + NADH + 3-Oxododecanoyl-CoA | cytosol | 1.1.1.35 | scaffold00025_34129_35013 | -
(S)-Hydroxydecanoyl-CoA:NAD+ oxidoreductase | NAD + (S)-Hydroxydecanoyl-CoA <=> H+ + NADH + 3-Oxodecanoyl-CoA | cytosol | 1.1.1.35 | scaffold00025_34129_35013 | -
(S)-Hydroxyoctanoyl-CoA:NAD+ oxidoreductase | NAD + (S)-Hydroxyoctanoyl-CoA <=> H+ + NADH + 3-Oxooctanoyl-CoA | cytosol | 1.1.1.35 | scaffold00025_34129_35013 | -
(S)-Hydroxyhexanoyl-CoA:NAD+ oxidoreductase | NAD + (S)-Hydroxyhexanoyl-CoA <=> H+ + NADH + 3-Oxohexanoyl-CoA | cytosol | 1.1.1.35 | scaffold00025_34129_35013 | -
3alpha,7alpha,24-trihydroxy-5beta-cholestanoyl-CoA:NAD+ oxidoreductase | NAD + 3alpha,7alpha,24-Trihydroxy-5beta-cholestanoyl-CoA <=> H+ + NADH + 3alpha,7alpha-Dihydroxy-5beta-24-oxocholestanoyl-CoA | cytosol | 1.1.1.35 | scaffold00025_34129_35013 | -
3alpha,7alpha,12alpha,24-tetrahydroxy-5beta-cholestanoyl-CoA:NAD+ oxidoreductase | NAD + 3alpha,7alpha,12alpha,24-Tetrahydroxy-5beta-cholestanoyl-CoA <=> H+ + NADH + 3alpha,7alpha,12alpha-Trihydroxy-5beta-24-oxocholestanoyl-CoA | cytosol | 1.1.1.35 | scaffold00025_34129_35013 | -
3alpha,7alpha,12alpha,24-tetrahydroxy-5beta-cholestanoyl-CoA:NAD+ oxidoreductase | NAD + (24R,25R)-3alpha,7alpha,12alpha,24-Tetrahydroxy-5beta-cholestan-26- oyl-CoA <=> H+ + NADH + 3alpha,7alpha,12alpha-Trihydroxy-5beta-24-oxocholestanoyl-CoA | cytosol | 1.1.1.35 | scaffold00025_34129_35013 | -
(3S)-3-Hydroxyacyl-CoA:NAD+ oxidoreductase | NAD + (Hydroxymethylphenyl)succinyl-CoA <=> H+ + NADH + Benzoylsuccinyl-CoA | cytosol | 1.1.1.35 | scaffold00025_34129_35013 | -
(S)-3-hydroxyacyl-CoA:NAD+ oxidoreductase | H+ + NADH + 3-Oxoadipyl-CoA => NAD + (3S)-3-Hydroxyadipyl-CoA | cytosol | 1.1.1.35 | scaffold00025_34129_35013 | -
(3S)-3-Hydroxyacyl-CoA:NAD+ oxidoreductase | NAD + (S)-3-Hydroxyacyl-CoA <=> H+ + NADH + 3-Oxoacyl-CoA | cytosol | 1.1.1.35 | scaffold00025_34129_35013 | -
(S)-3-Hydroxytetradecanoyl-CoA:NAD+ oxidoreductase | H+ + NADH + 3-Oxotetradecanoyl-CoA => NAD + (S)-3-Hydroxytetradecanoyl-CoA | cytosol | 1.1.1.35 | scaffold00025_34129_35013 | -
rxn07680 | NAD + 3-Hydroxy-OPC8-CoA <=> H+ + NADH + 3-Oxo-OPC8-CoA | cytosol | 1.1.1.35 | scaffold00025_34129_35013 | -
rxn07684 | NAD + 3-Hydroxy-OPC6-CoA <=> H+ + NADH + 3-Oxo-OPC6-CoA | cytosol | 1.1.1.35 | scaffold00025_34129_35013 | -
rxn07688 | NAD + 3-Hydroxy-OPC4-CoA <=> H+ + NADH + 3-Oxo-OPC4-CoA | cytosol | 1.1.1.35 | scaffold00025_34129_35013 | -
3-hydroxy-5-methylhex-4-enoyl-CoA:NAD+ oxidoreductase | NAD + 3-Hydroxy-5-methylhex-4-enoyl-CoA <=> H+ + NADH + 5-Methyl-3-oxo-4-hexenoyl-CoA | cytosol | 1.1.1.35 | scaffold00025_34129_35013 | -
3-hydroxyacyl-CoA dehydrogenase (3-oxooctadecanoyl-CoA) | NAD + (S)-3-Hydroxyoctadecanoyl-CoA => H+ + NADH + 3-Oxostearoyl-CoA | cytosol | 1.1.1.35 | scaffold00025_34129_35013 | -
3-Hydroxy-2-methylpropanoate:NAD+ oxidoreductase | NAD + (2R)-3-hydroxy-2-methylpropanoate <=> H+ + NADH + (2S)-2-methyl-3-oxopropanoate | cytosol | 1.1.1.35 | scaffold00025_34129_35013 | -

Genes: scaffold00016_35133_37694, scaffold00025_34129_35013